Clostridium_sp_M62 (aitorres2/Analysis-of-Metabolic-Interactions-in-a-Synthetic-Consortium-Including-Butyrogenic-Gut-Microbes): aromatic biogenic amine degradation (bacteria)
Organism: an organism or community that the file does not name
43 reactions and 3 genes.

- H2O + NADP + 2,5-Dioxopentanoate <-> 2 H+ + 2-Oxoglutarate + NADPH in the cytosol. 2,5-dioxopentanoate:NADP+ 5-oxidoreductase (EC 1.2.1.3, 1.1.1.70), encoded by contig_16_146275_145247.
- H2O + NAD + Acetaldehyde -> 2 H+ + NADH + Acetate in the cytosol. Acetaldehyde:NAD+ oxidoreductase (EC 1.2.1.3, 1.1.1.70), encoded by contig_16_146275_145247.
- 2 H+ + NADH + beta-Alanine <-> H2O + NAD + 3-Aminopropanal in the cytosol. 3-aminopropanal:NAD+ oxidoreductase (EC 1.2.1.3, 1.1.1.70), encoded by contig_16_146275_145247.
- H2O + NAD + D-Glyceraldehyde -> 2 H+ + NADH + Glycerate in the cytosol. D-Glyceraldehyde:NAD+ oxidoreductase (EC 1.2.1.3, 1.1.1.70), encoded by contig_16_146275_145247.
- H2O + NADP + 4-Aminobutanal -> 2 H+ + NADPH + GABA in the cytosol. 4-Aminobutyraldehyde:NAD+ oxidoreductase (EC 1.2.1.3, 1.1.1.70), encoded by contig_16_146275_145247.
- H2O + O2 + Tryptamine -> H2O2 + NH3 + Indoleacetaldehyde in the cytosol. Tryptamine:oxygen oxidoreductase(deaminating)(flavin-containing) (EC 1.4.3.4, 1.4.3.9), encoded by contig_33_3252_4367 or contig_35_77409_76333.
- H2O + NAD + Indoleacetaldehyde <-> 2 H+ + NADH + Indoleacetate in the cytosol. Indole-3-acetaldehyde:NAD+ oxidoreductase (EC 1.2.1.3, 1.1.1.70), encoded by contig_16_146275_145247.
- H2O + O2 + Tyramine -> H2O2 + NH3 + 4-Hydroxyphenylacetaldehyde in the cytosol. Tyramine:oxygen oxidoreductase(deaminating)(flavin-containing) (EC 1.4.3.4, 1.4.3.9), encoded by contig_33_3252_4367 or contig_35_77409_76333.
- H2O + O2 + Aminoacetone -> H2O2 + NH3 + 2-Oxopropanal in the cytosol. Aminoacetone:oxygen oxidoreductase(deaminating)(flavin-containing) (EC 1.4.3.4, 1.4.3.9), encoded by contig_33_3252_4367 or contig_35_77409_76333.
- H2O + NAD + 2-Oxopropanal -> 2 H+ + Pyruvate + NADH in the cytosol. ALDEHYDE DEHYDROGENASE (EC 1.2.1.3, 1.1.1.70), encoded by contig_16_146275_145247.
- H2O + O2 + Arterenol -> H2O2 + NH3 + 3,4-Dihydroxymandelaldehyde in the cytosol. 4-[(1R)-2-Amino-1-hydroxyethyl]-1,2-benzenediol:oxygen oxidoreductase(deaminating)(flavin-containing) (EC 1.4.3.4, 1.4.3.9), encoded by contig_33_3252_4367 or contig_35_77409_76333.
- H2O + NAD + 3,4-Dihydroxymandelaldehyde <-> 2 H+ + NADH + Dihydroxymandelic acid in the cytosol. 3,4-Dihydroxymandelaldehyde:NAD+ oxidoreductase (EC 1.2.1.3, 1.1.1.70), encoded by contig_16_146275_145247.
- H2O + NAD + 4-Aminobutanal -> 2 H+ + NADH + GABA in the cytosol. 4-aminobutanal:NAD+ 1-oxidoreductase (EC 1.2.1.3, 1.1.1.70), encoded by contig_16_146275_145247.
- H2O + O2 + Phenethylamine -> H2O2 + NH3 + alpha-Tolualdehyde in the cytosol. Phenethylamine:oxygen oxidoreductase (deaminating) (EC 1.4.3.4, 1.4.3.9), encoded by contig_33_3252_4367 or contig_35_77409_76333.
- H2O + O2 + Serotonin -> H2O2 + NH3 + 5-Hydroxyindoleacetaldehyde in the cytosol. 5-Hydroxytryptamine:oxygen oxidoreductase(deaminating)(flavin-containing) (EC 1.4.3.4, 1.4.3.9), encoded by contig_33_3252_4367 or contig_35_77409_76333.
- H2O + NAD + 5-Hydroxyindoleacetaldehyde <-> 2 H+ + NADH + 5-Hydroxyindoleacetate in the cytosol. 5-Hydroxyindoleacetaldehyde:NAD+ oxidoreductase (EC 1.2.1.3, 1.1.1.70), encoded by contig_16_146275_145247.
- H2O + O2 + L-Adrenaline -> H2O2 + 3,4-Dihydroxymandelaldehyde + Methanamine in the cytosol. 4-[(1R)-1-Hydroxy-2-(methylamino)ethyl]-1,2-benzenediol:oxygen oxidoreductase(deaminating)(flavin-containing) (EC 1.4.3.4, 1.4.3.9), encoded by contig_33_3252_4367 or contig_35_77409_76333.
- H2O + NAD + 2-Propyn-1-al <-> 2 H+ + NADH + Propynoate in the cytosol. 2-Propyn-1-al:NAD+ oxidoreductase (EC 1.2.1.3, 1.1.1.70), encoded by contig_16_146275_145247.
- 2 H2O + NAD + Glucurone -> 3 H+ + NADH + D-Glucarate in the cytosol. D-Glucuronolactone:NAD+ oxidoreductase (EC 1.2.1.3, 1.1.1.70), encoded by contig_16_146275_145247.
- H2O + NAD + 4-Trimethylammoniobutanal <-> 2 H+ + NADH + gamma-butyrobetaine in the cytosol. 4-Trimethylammoniobutanal:NAD+ 1-oxidoreductase (EC 1.2.1.3, 1.1.1.70), encoded by contig_16_146275_145247.
- H2O + NAD + 3-Oxo-2-methylpropanoate <-> 2 H+ + NADH + Methylmalonate in the cytosol. (S)-Methylmalonate semialdehyde:NAD+ oxidoreductase (EC 1.2.1.3, 1.1.1.70), encoded by contig_16_146275_145247.
- H2O + O2 + N-Acetylputrescine -> H2O2 + NH3 + N4-Acetylaminobutanal in the cytosol. N-Acetylputrescine:oxygen oxidoreductase(deaminating)(flavin-containing) (EC 1.4.3.4, 1.4.3.9), encoded by contig_33_3252_4367 or contig_35_77409_76333.
- H2O + NAD + N4-Acetylaminobutanal <-> 2 H+ + NADH + 4-Acetamidobutanoate in the cytosol. N4-Acetylaminobutanal:NAD+ oxidoreductase (EC 1.2.1.3, 1.1.1.70), encoded by contig_16_146275_145247.
- H2O + NAD + Imidazole acetaldehyde <-> 2 H+ + NADH + 4-Imidazoleacetate in the cytosol. Imidazole acetaldehyde:NAD+ oxidoreductase (EC 1.2.1.3, 1.1.1.70), encoded by contig_16_146275_145247.
- H2O + O2 + Dopamine -> H2O2 + NH3 + Protocatechuatealdehyde in the cytosol. 4-(2-Aminoethyl)-1,2-benzenediol:oxygen oxidoreductase(deaminating)(flavin-containing) (EC 1.4.3.4, 1.4.3.9), encoded by contig_33_3252_4367 or contig_35_77409_76333.
- H2O + NAD + Protocatechuatealdehyde <-> 2 H+ + NADH + Homoprotocatechuate in the cytosol. 3,4-Dihydroxyphenylacetaldehyde:NAD+ oxidoreductase (EC 1.2.1.3, 1.1.1.70), encoded by contig_16_146275_145247.
- H2O + NAD + 3alpha,7alpha-Dihydroxy-5beta-cholestan-26-al <-> 2 H+ + NADH + 3alpha,7alpha-Dihydroxy-5beta-cholestanate in the cytosol. 3alpha,7alpha-Dihydroxy-5beta-cholestan-26-al:NAD+ oxidoreductase (EC 1.2.1.3, 1.1.1.70), encoded by contig_16_146275_145247.
- H2O + O2 + 3-Methylhistamine -> H2O2 + NH3 + Methylimidazoleacetaldehyde in the cytosol. N-Methylhistamine:oxygen oxidoreductase (deaminating) (copper-containing) (EC 1.4.3.4, 1.4.3.9), encoded by contig_33_3252_4367 or contig_35_77409_76333.
- H2O + O2 + 3-Methoxytyramine -> H2O2 + NH3 + 3-Methoxy-4-hydroxyphenylacetaldehyde in the cytosol. 3-Methoxytyramine:oxygen oxidoreductase (deaminating) (copper-containing) (EC 1.4.3.4, 1.4.3.9), encoded by contig_33_3252_4367 or contig_35_77409_76333.
- H2O + O2 + L-Normetanephrine -> H2O2 + NH3 + 3-Methoxy-4-hydroxyphenylglycolaldehyde in the cytosol. L-Normetanephrine:oxygen oxidoreductase (deaminating) (copper-containing) (EC 1.4.3.4, 1.4.3.9), encoded by contig_33_3252_4367 or contig_35_77409_76333.
- H2O + NAD + 3-Methoxy-4-hydroxyphenylglycolaldehyde <-> 2 H+ + NADH + Vanillylmandelic acid in the cytosol. 3-Methoxy-4-hydroxyphenylglycolaldehyde:NAD+ oxidoreductase (EC 1.2.1.3, 1.1.1.70), encoded by contig_16_146275_145247.
- H2O + O2 + L-Metanephrine -> H2O2 + Methanamine + 3-Methoxy-4-hydroxyphenylglycolaldehyde in the cytosol. L-Metanephrine:oxygen oxidoreductase (deaminating) (flavin-containing) (EC 1.4.3.4, 1.4.3.9), encoded by contig_33_3252_4367 or contig_35_77409_76333.
- O2 + 3-Hydroxykynurenamine -> H2O2 + NH3 + Quinoline-4,8-diol in the cytosol. 3-Hydroxykynurenamine:oxygen oxidoreductase(deaminating)(flavin-containing) (EC 1.4.3.4, 1.4.3.9), encoded by contig_33_3252_4367 or contig_35_77409_76333.
- O2 + 5-Hydroxykynurenamine -> H2O2 + NH3 + Quinoline-4,6-diol in the cytosol. 5-Hydroxykynurenamine:oxygen oxidoreductase(deaminating)(flavin-containing) (EC 1.4.3.4, 1.4.3.9), encoded by contig_33_3252_4367 or contig_35_77409_76333.
- H2O + NAD + 2-Chloroethanal <-> 2 H+ + NADH + Chloroacetic acid in the cytosol. Chloroacetaldehyde:NAD+ oxidoreductase (EC 1.2.1.3, 1.1.1.70), encoded by contig_16_146275_145247.
- H2O + NAD + Perillaldehyde <-> 2 H+ + NADH + Perillic acid in the cytosol. Aldehyde:NAD+ oxidoreductase (EC 1.2.1.3, 1.1.1.70), encoded by contig_16_146275_145247.
- H2O + NAD + octanal <-> 2 H+ + NADH + octanoate in the cytosol. 1-octanal dehydrogenase (NAD+) (EC 1.2.1.3, 1.1.1.70), encoded by contig_16_146275_145247.
- H2O + NAD + 1-Octanal <-> 2 H+ + NADH + octanoate in the cytosol. fatty aldehyde dehydrogenase (EC 1.2.1.3, 1.1.1.70), encoded by contig_16_146275_145247.
- H2O + O2 + Didemethylcitalopram -> H2O2 + NH3 + Citalopram aldehyde in the cytosol. didemethylcitalopram:oxygen oxidoreductase(deaminating)(flavin-containing) (EC 1.4.3.4, 1.4.3.9), encoded by contig_33_3252_4367 or contig_35_77409_76333.
- H2O + O2 + Citalopram -> H2O2 + Citalopram aldehyde + (CH3)2NH in the cytosol. Citalopram:oxygen oxidoreductase(deaminating)(flavin-containing) (EC 1.4.3.4, 1.4.3.9), encoded by contig_33_3252_4367 or contig_35_77409_76333.
- H2O + O2 + Demethylcitalopram -> H2O2 + Methanamine + Citalopram aldehyde in the cytosol. Demethylcitalopram:oxygen oxidoreductase(deaminating)(flavin-containing) (EC 1.4.3.4, 1.4.3.9), encoded by contig_33_3252_4367 or contig_35_77409_76333.
- H2O + NADP + Acetaldehyde -> 2 H+ + NADPH + Acetate in the cytosol. aldehyde dehydrogenase, putative / antiquitin, putative (EC 1.2.1.3, 1.1.1.70), encoded by contig_16_146275_145247.
- H2O + NAD + 3-Butyn-1-al <-> 2 H+ + NADH + 3-Butynoate in the cytosol. 3-Butyn-1-al:NAD+ oxidoreductase (EC 1.2.1.3, 1.1.1.70), encoded by contig_16_146275_145247.

Genes: contig_16_146275_145247, contig_33_3252_4367, contig_35_77409_76333